Cardiolipin Biosynthesis CL(12:0/a-13:0/a-17:0/a-21:0) (PW193589)

Organism: Homo sapiens
Category: Metabolic

Description:
Cardiolipin (CL) is an important component of the inner mitochondrial membrane where it constitutes about 20% of the total lipid composition. It is essential for the optimal function of numerous enzymes that are involved in mitochondrial energy metabolism (Wikipedia). Cardiolipin biosynthesis occurs mainly in the mitochondria, but there also exists an alternative synthesis route for CDP-diacylglycerol that takes place in the endoplasmic reticulum. This second route may supplement this pathway. All membrane-localized enzymes are coloured dark green in the image. First, dihydroxyacetone phosphate (or glycerone phosphate) from glycolysis is used by the cytosolic enzyme glycerol-3-phosphate dehydrogenase [NAD(+)] to synthesize sn-glycerol 3-phosphate. Second, the mitochondrial outer membrane enzyme glycerol-3-phosphate acyltransferase esterifies an acyl-group to the sn-1 position of sn-glycerol 3-phosphate to form 1-acyl-sn-glycerol 3-phosphate (lysophosphatidic acid or LPA). Third, the enzyme 1-acyl-sn-glycerol-3-phosphate acyltransferase converts LPA into phosphatidic acid (PA or 1,2-diacyl-sn-glycerol 3-phosphate) by esterifying an acyl-group to the sn-2 position of the glycerol backbone. PA is then transferred to the inner mitochondrial membrane to continue cardiolipin synthesis. Fourth, magnesium-dependent phosphatidate cytidylyltransferase catalyzes the conversion of PA into CDP-diacylglycerol. Fifth, CDP-diacylglycerol--glycerol-3-phosphate 3-phosphatidyltransferase synthesizes phosphatidylglycerophosphate (PGP). Sixth, phosphatidylglycerophosphatase and protein-tyrosine phosphatase dephosphorylates PGP to form phosphatidylglycerol (PG). Last, cardiolipin synthase catalyzes the synthesis of cardiolipin by transferring a phosphatidyl group from a second CDP-diacylglycerol to PG. It requires a divalent metal cation cofactor.

Reactions among these elements:
1. Dihydroxyacetone phosphate + NADH => Glycerol 3-phosphate + NAD; catalysed by Glycerol-3-phosphate dehydrogenase [NAD(+)], cytoplasmic (GPD1)
2. Lauroyl-CoA + Glycerol 3-phosphate => Coenzyme A + LysoPA(12:0/0:0); catalysed by Glycerol-3-phosphate acyltransferase (GPAM), glycerol-3-phosphate acyltransferase

Proteins:
Glycerol-3-phosphate dehydrogenase [NAD(+)], cytoplasmic (GPD1, P21695); 1-Acyl-sn-glycerol-3-phosphate acyltransferase epsilon (AGPAT5, Q9NUQ2); Phosphatidate cytidylyltransferase 2 (CDS2, O95674); CDP-diacylglycerol--glycerol-3-phosphate 3-phosphatidyltransferase, mitochondrial (PGS1, Q32NB8); Phosphatidylglycerophosphatase and protein-tyrosine phosphatase 1 (PTPMT1, Q8WUK0); Cardiolipin synthase (CRLS1, Q9UJA2); Glycerol-3-phosphate acyltransferase

Genes in the diagram:
GPAM

Metabolites:
Anteisotridecanoyl-CoA; CDP-DG(a-17:0/a-21:0); Coenzyme A; Cytidine monophosphate; Cytidine triphosphate; Dihydroxyacetone phosphate; Glycerol 3-phosphate; Hydrogen Ion; Lauroyl-CoA; LysoPA(12:0/0:0); NAD; NADH; PG(16:0/16:0); Phosphate; Pyrophosphate; Water

References:
PMID 16678169, PMID 21173190, PMID 22409430, PMID 18238778, PMID 16460752